Cardiolipin Biosynthesis CL(18:4(6Z,9Z,12Z,15Z)/16:0/22:6(4Z,7Z,10Z,13Z,16Z,19Z)/22:5(4Z,7Z,10Z,13Z,16Z)) (SMP0659771)

Organism: Rattus norvegicus
Category: Metabolite Pathway / Metabolic

Summary:
Cardiolipin (CL) is an important component of the inner mitochondrial membrane where it constitutes about 20% of the total lipid composition. It is essential for the optimal function of numerous enzymes that are involved in mitochondrial energy metabolism (Wikipedia). Cardiolipin biosynthesis occurs mainly in the mitochondria, but there also exists an alternative synthesis route for CDP-diacylglycerol that takes place in the endoplasmic reticulum. This second route may supplement this pathway. All membrane-localized enzymes are coloured dark green in the image. First, dihydroxyacetone phosphate (or glycerone phosphate) from glycolysis is used by the cytosolic enzyme glycerol-3-phosphate dehydrogenase [NAD(+)] to synthesize sn-glycerol 3-phosphate. Second, the mitochondrial outer membrane enzyme glycerol-3-phosphate acyltransferase esterifies an acyl-group to the sn-1 position of sn-glycerol 3-phosphate to form 1-acyl-sn-glycerol 3-phosphate (lysophosphatidic acid or LPA). Third, the enzyme 1-acyl-sn-glycerol-3-phosphate acyltransferase converts LPA into phosphatidic acid (PA or 1,2-diacyl-sn-glycerol 3-phosphate) by esterifying an acyl-group to the sn-2 position of the glycerol backbone. PA is then transferred to the inner mitochondrial membrane to continue cardiolipin synthesis. Fourth, magnesium-dependent phosphatidate cytidylyltransferase catalyzes the conversion of PA into CDP-diacylglycerol. Fifth, CDP-diacylglycerol--glycerol-3-phosphate 3-phosphatidyltransferase synthesizes phosphatidylglycerophosphate (PGP). Sixth, phosphatidylglycerophosphatase and protein-tyrosine phosphatase dephosphorylates PGP to form phosphatidylglycerol (PG). Last, cardiolipin synthase catalyzes the synthesis of cardiolipin by transferring a phosphatidyl group from a second CDP-diacylglycerol to PG. It requires a divalent metal cation cofactor.

References:
PMID 15057822, PMID 22673903, PMID 15489334, PMID 15632090